One subsystem of Gut microbiome atlas model msp_0223, a genome-scale metabolic model of [Clostridium] sp. L2-50 (metagenomic species pangenome msp_0223): 15 reactions.
The model file names no subsystems; reactions are grouped by the subsystem or pathway that their identifiers have in BiGG, VMH, KEGG or MetaCyc, so a group may be only a fragment of its pathway.

1. 5,6,7,8-Tetrahydrofolate:NAD+ oxidoreductase, EC 1.5.1.3
   NADH + H+ + Dihydrofolate → NAD + Tetrahydrofolate  (cytosol)

2. Formate:tetrahydrofolate ligase (ADP-forming), EC 3.5.4.9, 6.3.4.3
   ATP + Formate + Tetrahydrofolate → ADP + Phosphate + 10-Formyltetrahydrofolate  (cytosol)

3. 5,10-Methenyltetrahydrofolate 5-hydrolase(decyclizing), EC 3.5.4.9, 6.3.4.3
   H2O + 5-10-Methenyltetrahydrofolate ⇌ H+ + 10-Formyltetrahydrofolate  (cytosol)

4. 10-Formyltetrahydrofolate:L-methionyl-tRNA N-formyltransferase, EC 2.1.2.9
   10-Formyltetrahydrofolate + L-Methionyl-tRNA → H+ + Tetrahydrofolate + N-Formylmethionyl-tRNA  (cytosol)

5. dihydrofolate reductase, EC 1.5.1.3
   2 NADP + Tetrahydrofolate → 2 NADPH + 2 H+ + Folate  (cytosol)

6. 5,6,7,8-Tetrahydrofolate:NAD+ oxidoreductase, EC 1.5.1.3
   2 NAD + Tetrahydrofolate ⇌ 2 NADH + 2 H+ + Folate  (cytosol)

7. 5,6,7,8-Tetrahydrofolate:NADP+ oxidoreductase, EC 1.5.1.3
   NADPH + H+ + Dihydrofolate → NADP + Tetrahydrofolate  (cytosol)

8. 5,10-methylenetetrahydrofolate:NADP+ oxidoreductase, EC 1.5.1.5
   NADP + 5-10-Methylenetetrahydrofolate ⇌ NADPH + 5-10-Methenyltetrahydrofolate  (cytosol)

9. rxn03005, EC 2.1.2.2
   H2O + 5-10-Methenyltetrahydrofolate + GAR → 2 H+ + Tetrahydrofolate + N-Formyl-GAR  (cytosol)

10. 5-methyltetrahydrofolate:NADP+ oxidoreductase, EC 1.5.1.20, 1.7.99.5
   NADPH + H+ + 5-10-Methylenetetrahydrofolate → NADP + 5-Methyltetrahydrofolate  (cytosol)

11. Dihydrofolate:NAD+ oxidoreductase, EC 1.5.1.3
   NAD + Dihydrofolate → NADH + H+ + Folate  (cytosol)

12. Dihydrofolate:NADP+ oxidoreductase, EC 1.5.1.3
   NADP + Dihydrofolate → NADPH + H+ + Folate  (cytosol)

13. 5-Formyltetrahydrofolate cyclo-ligase (ADP-forming), EC 6.3.3.2
   ATP + 5-Formyltetrahydrofolate → ADP + Phosphate + 5-10-Methenyltetrahydrofolate  (cytosol)

14. 5-Formyltetrahydrofolate:L-glutamate N-formiminotransferase, EC 2.1.2.5
   L-Glutamate + 5-Formyltetrahydrofolate → H+ + Tetrahydrofolate + N-Formyl-L-glutamate  (cytosol)

15. 5-methyltetrahydrofolate:NAD+ oxidoreductase, EC 1.5.1.20
   NADH + H+ + 5-10-Methylenetetrahydrofolate → NAD + 5-Methyltetrahydrofolate  (cytosol)

Subsystem: One carbon pool by folate